One subsystem of 54005.7 (emmamglass/ProbioticsAndWomensHealth), a genome-scale metabolic model of Peptoniphilus harei: 7 reactions and 9 genes.
The model file names no subsystems; reactions are grouped by the subsystem or pathway that their identifiers have in BiGG, VMH, KEGG or MetaCyc, so a group may be only a fragment of its pathway.
The model names genes by KEGG entries, such as phar:NCTC13077_00287. These are probably homologs, not this organism's own genes.

- 4-Imidazolone-5-propanoate <-> H2O + Urocanate in the cytosol. 4,5-Dihydro-4-oxo-5-imidazolepropanoate hydro-lyase (EC 4.2.1.49), encoded by phar:NCTC13077_00287.
- Formamide + L-Glutamate -> N-Formimino-L-glutamate + H2O in the cytosol. N-Formimino-L-glutamate formiminohydrolase (EC 3.5.3.8), encoded by phar:NCTC13077_00205.
- 5-Formiminotetrahydrofolate + L-Glutamate <-> Tetrahydrofolate + N-Formimino-L-glutamate in the cytosol. 5-Formiminotetrahydrofolate:L-glutamate N-formiminotransferase (EC 2.1.2.5), encoded by phar:NCTC13077_00302 or acf:AciM339_1462.
- L-Histidine -> Urocanate + NH3 in the cytosol. L-Histidine Ammonia-Lyase (Urocanate-Forming) (EC 4.3.1.3), encoded by phar:NCTC13077_00301.
- L-histidinol-phosphate + H2O -> L-Histidinol + Phosphate in the cytosol. HISTIDPHOS-RXN (EC 3.1.3.15), encoded by cpaf:C6V80_07980.
- Imidazole acetaldehyde + H2O + NAD <-> 4-Imidazoleacetate + NADH + 2 H+ in the cytosol. Imidazole acetaldehyde:NAD+ oxidoreductase (EC 1.2.1.3), encoded by phar:NCTC13077_00186.
- H2O + 4-Imidazolone-5-propanoate -> N-Formimino-L-glutamate in the cytosol. 4-imidazolone-5-propanoate amidohydrolase (EC 3.5.2.7), encoded by phar:NCTC13077_00288 or cfm:BJL90_01675.

Genes: phar:NCTC13077_00287, phar:NCTC13077_00205, phar:NCTC13077_00301, phar:NCTC13077_00302, acf:AciM339_1462, cpaf:C6V80_07980, phar:NCTC13077_00186, phar:NCTC13077_00288, cfm:BJL90_01675

Subsystem: Histidine metabolism